One subsystem of Achromobacter xylosoxidans GCA_014529725.1 (cristalzucsd/Achromobacter_xylosoxidans), a genome-scale metabolic model of Achromobacter xylosoxidans: 157 reactions and 30 genes (part 2 of 2).
The model file names no subsystems; reactions are grouped by the subsystem or pathway that their identifiers have in BiGG, VMH, KEGG or MetaCyc, so a group may be only a fragment of its pathway.

82. 2-acyl-glycerophospho-ethanolamine acyltransferase (n-C14:1)
   ATP + Tetradecenoate (n-C14:1) + 2-Acyl-sn-glycero-3-phosphoethanolamine (n-C14:1) => Phosphatidylethanolamine (ditetradec-7-enoyl, n-C14:1) + Diphosphate + AMP  (cytoplasm)
   Genes: G_MBC9908729__46__1 [MBC9908729.1]

83. 2-acyl-glycerophospho-glycerol acyltransferase (n-C14:1)
   ATP + 2-Acyl-sn-glycero-3-phosphoglycerol (n-C14:1) + Tetradecenoate (n-C14:1) => Diphosphate + Phosphatidylglycerol (ditetradec-7-enoyl, n-C14:1) + AMP  (cytoplasm)
   Genes: G_MBC9906166__46__1 [MBC9906166.1] or G_MBC9907898__46__1 [MBC9907898.1] or G_MBC9904523__46__1 [MBC9904523.1] or G_MBC9907307__46__1 [MBC9907307.1] or G_MBC9906284__46__1 [MBC9906284.1] or G_MBC9908729__46__1 [MBC9908729.1]

84. Glycerophosphodiester phosphodiesterase (Glycerophosphoserine), EC 3.1.4.46
   Glycerophosphoserine + H2O => H+ + Glycerol 3-phosphate + L-Serine  (cytoplasm)
   Genes: G_MBC9904248__46__1 [MBC9904248.1]

85. Phosphatidylserine decarboxylase (n-C14:0)
   H+ + Phosphatidylserine (ditetradecanoyl, n-C14:0) => Phosphatidylethanolamine (ditetradecanoyl, n-C14:0) + CO2  (cytoplasm)
   Genes: G_MBC9902632__46__1 [MBC9902632.1]

86. Lysophospholipase L1 (2-acylglycerophosphotidate, n-C14:1) (periplasm), EC 3.1.1.5
   H2O + 1-tetradec-7-enoyl-sn-glycerol 3-phosphate => H+ + Tetradecenoate (n-C14:1) + Glycerol 3-phosphate  (periplasm)
   Genes: G_MBC9905485__46__1 [MBC9905485.1]

87. Lysophospholipase L1 (2-acylglycerophosphotidate, n-C18:0) (periplasm), EC 3.1.1.5
   1-octadecanoyl-sn-glycerol 3-phosphate + H2O => H+ + Octadecanoate (n-C18:0) + Glycerol 3-phosphate  (periplasm)
   Genes: G_MBC9905485__46__1 [MBC9905485.1]

88. Phosphatidylglycerol phosphate phosphatase (periplasm, n-C14:0), EC 3.1.3.27
   H2O + Phosphatidylglycerophosphate (didodecanoyl, n-C12:0) => Phosphatidylglycerol (didodecanoyl, n-C12:0) + Phosphate  (periplasm)
   Genes: G_MBC9903086__46__1 [MBC9903086.1]

89. Phosphatidylglycerol phosphate phosphatase (periplasm, n-C18:1), EC 3.1.3.27
   H2O + Phosphatidylglycerophosphate (dioctadec-11-enoyl, n-C18:1) => Phosphatidylglycerol (dioctadec-11-enoyl, n-C18:1) + Phosphate  (periplasm)
   Genes: G_MBC9903086__46__1 [MBC9903086.1]

90. Lysophospholipase L2 (2-acylglycerophosphoethanolamine, n-C16:0), EC 3.1.1.5
   2-Acyl-sn-glycero-3-phosphoethanolamine (n-C16:0) + H2O => H+ + Sn-Glycero-3-phosphoethanolamine + Hexadecanoate (n-C16:0)  (cytoplasm)
   Genes: G_MBC9905485__46__1 [MBC9905485.1]

91. 2-acyl-glycerophospho-ethanolamine acyltransferase (n-C16:0), EC 2.3.1.40
   ATP + 2-Acyl-sn-glycero-3-phosphoethanolamine (n-C16:0) + Hexadecanoate (n-C16:0) => Diphosphate + Phosphatidylethanolamine (dihexadecanoyl, n-C16:0) + AMP  (cytoplasm)
   Genes: G_MBC9906166__46__1 [MBC9906166.1] or G_MBC9907898__46__1 [MBC9907898.1] or G_MBC9904523__46__1 [MBC9904523.1] or G_MBC9907307__46__1 [MBC9907307.1] or G_MBC9906284__46__1 [MBC9906284.1] or G_MBC9908729__46__1 [MBC9908729.1]

92. 2-acyl-glycerophospho-glycerol acyltransferase (n-C16:0)
   ATP + 2-Acyl-sn-glycero-3-phosphoglycerol (n-C16:0) + Hexadecanoate (n-C16:0) => Diphosphate + Phosphatidylglycerol (dihexadecanoyl, n-C16:0) + AMP  (cytoplasm)
   Genes: G_MBC9908729__46__1 [MBC9908729.1]

93. Diacylglycerol kinase (n-C14:0)
   ATP + 1,2-Diacyl-sn-glycerol (ditetradecanoyl, n-C14:0) => H+ + ADP + 1,2-ditetradecanoyl-sn-glycerol 3-phosphate  (cytoplasm)
   Genes: G_MBC9903082__46__1 [MBC9903082.1]

94. Diacylglycerol kinase (n-C16:0), EC 2.7.1.107
   ATP + 1,2-Diacyl-sn-glycerol (dihexadecanoyl, n-C16:0) => 1,2-dihexadecanoyl-sn-glycerol 3-phosphate + H+ + ADP  (cytoplasm)
   Genes: G_MBC9903082__46__1 [MBC9903082.1]

95. Diacylglycerol kinase (n-C14:1)
   ATP + 1,2-Diacyl-sn-glycerol (ditetradec-7-enoyl, n-C14:1) => H+ + 1,2-ditetradec-7-enoyl-sn-glycerol 3-phosphate + ADP  (cytoplasm)
   Genes: G_MBC9903082__46__1 [MBC9903082.1]

96. Diacylglycerol kinase (n-C16:1)
   ATP + 1,2-Diacyl-sn-glycerol (dihexadec-9-enoyl, n-C16:1) => H+ + ADP + 1,2-dihexadec-9-enoyl-sn-glycerol 3-phosphate  (cytoplasm)
   Genes: G_MBC9903082__46__1 [MBC9903082.1]

97. Phosphatidylglycerol phosphate phosphatase (periplasm, n-C16:1), EC 3.1.3.27
   H2O + Phosphatidylglycerophosphate (dihexadec-9-enoyl, n-C16:1) => Phosphatidylglycerol (dihexadec-9-enoyl, n-C16:1) + Phosphate  (periplasm)
   Genes: G_MBC9903086__46__1 [MBC9903086.1]

98. Diacylglycerol kinase (n-C18:0)
   ATP + 1,2-Diacyl-sn-glycerol (dioctadecanoyl, n-C18:0) => H+ + ADP + 1,2-dioctadecanoyl-sn-glycerol 3-phosphate  (cytoplasm)
   Genes: G_MBC9903082__46__1 [MBC9903082.1]

99. Diacylglycerol kinase (n-C18:1)
   ATP + 1,2-Diacyl-sn-glycerol (dioctadec-11-enoyl, n-C18:1) => H+ + 1,2-dioctadec-11-enoyl-sn-glycerol 3-phosphate + ADP  (cytoplasm)
   Genes: G_MBC9903082__46__1 [MBC9903082.1]

100. Lysophospholipase L1 (2-acylglycerophosphotidate, n-C12:0) (periplasm), EC 3.1.1.5
   1-dodecanoyl-sn-glycerol 3-phosphate + H2O => H+ + Dodecanoate (n-C12:0) + Glycerol 3-phosphate  (periplasm)
   Genes: G_MBC9905485__46__1 [MBC9905485.1]

101. Lysophospholipase L1 (2-acylglycerophosphotidate, n-C14:0) (periplasm), EC 3.1.1.5
   H2O + 1-tetradecanoyl-sn-glycerol 3-phosphate => H+ + Tetradecanoate (n-C14:0) + Glycerol 3-phosphate  (periplasm)
   Genes: G_MBC9905485__46__1 [MBC9905485.1]

102. Lysophospholipase L2 (2-acylglycerophosphotidate, n-C12:0), EC 3.1.1.5
   2-dodecanoyl-sn-glycerol 3-phosphate + H2O => 2 H+ + Glycerol 3-phosphate + Dodecanoate (n-C12:0)  (cytoplasm)
   Genes: G_MBC9905485__46__1 [MBC9905485.1]

103. 2-acyl-glycerophospho-ethanolamine acyltransferase (n-C12:0)
   2-Acyl-sn-glycero-3-phosphoethanolamine (n-C12:0) + ATP + Dodecanoate (n-C12:0) => Phosphatidylethanolamine (didodecanoyl, n-C12:0) + Diphosphate + AMP  (cytoplasm)
   Genes: G_MBC9906166__46__1 [MBC9906166.1] or G_MBC9907898__46__1 [MBC9907898.1] or G_MBC9904523__46__1 [MBC9904523.1] or G_MBC9907307__46__1 [MBC9907307.1] or G_MBC9906284__46__1 [MBC9906284.1] or G_MBC9908729__46__1 [MBC9908729.1]

104. 2-acyl-glycerophospho-glycerol acyltransferase (n-C12:0)
   2-Acyl-sn-glycero-3-phosphoglycerol (n-C12:0) + ATP + Dodecanoate (n-C12:0) => Phosphatidylglycerol (didodecanoyl, n-C12:0) + Diphosphate + AMP  (cytoplasm)
   Genes: G_MBC9906166__46__1 [MBC9906166.1] or G_MBC9907898__46__1 [MBC9907898.1] or G_MBC9904523__46__1 [MBC9904523.1] or G_MBC9907307__46__1 [MBC9907307.1] or G_MBC9906284__46__1 [MBC9906284.1] or G_MBC9908729__46__1 [MBC9908729.1]

105. Lysophospholipase L1 (2-acylglycerophosphotidate, n-C16:1) (periplasm)
   H2O + 1-hexadec-9-enoyl-sn-glycerol 3-phosphate => H+ + Glycerol 3-phosphate + Hexadecenoate (n-C16:1)  (periplasm)
   Genes: G_MBC9905485__46__1 [MBC9905485.1]

106. Lysophospholipase L1 (2-acylglycerophosphotidate, n-C16:0) (periplasm), EC 3.1.1.5
   H2O + 1-hexadecanoyl-sn-glycerol 3-phosphate => Hexadecanoate (n-C16:0) + H+ + Glycerol 3-phosphate  (periplasm)
   Genes: G_MBC9905485__46__1 [MBC9905485.1]

107. Lysophospholipase L2 (2-acylglycerophosphotidate, n-C14:0), EC 3.1.1.5
   2-tetradecanoyl-sn-glycerol 3-phosphate + H2O => 2 H+ + Glycerol 3-phosphate + Tetradecanoate (n-C14:0)  (cytoplasm)
   Genes: G_MBC9905485__46__1 [MBC9905485.1]

108. 2-acyl-glycerophospho-ethanolamine acyltransferase (n-C14:0)
   2-Acyl-sn-glycero-3-phosphoethanolamine (n-C14:0) + ATP + Tetradecanoate (n-C14:0) => Diphosphate + Phosphatidylethanolamine (ditetradecanoyl, n-C14:0) + AMP  (cytoplasm)
   Genes: G_MBC9906166__46__1 [MBC9906166.1] or G_MBC9907898__46__1 [MBC9907898.1] or G_MBC9904523__46__1 [MBC9904523.1] or G_MBC9907307__46__1 [MBC9907307.1] or G_MBC9906284__46__1 [MBC9906284.1] or G_MBC9908729__46__1 [MBC9908729.1]

109. 2-acyl-glycerophospho-glycerol acyltransferase (n-C14:0)
   ATP + Tetradecanoate (n-C14:0) + 2-Acyl-sn-glycero-3-phosphoglycerol (n-C14:0) => Diphosphate + AMP + Phosphatidylglycerol (ditetradecanoyl, n-C14:0)  (cytoplasm)
   Genes: G_MBC9906166__46__1 [MBC9906166.1] or G_MBC9907898__46__1 [MBC9907898.1] or G_MBC9904523__46__1 [MBC9904523.1] or G_MBC9907307__46__1 [MBC9907307.1] or G_MBC9906284__46__1 [MBC9906284.1] or G_MBC9908729__46__1 [MBC9908729.1]

110. Lysophospholipase L2 (2-acylglycerophosphotidate, n-C16:0), EC 3.1.1.5
   2-hexadecanoyl-sn-glycerol 3-phosphate + H2O => 2 H+ + Glycerol 3-phosphate + Hexadecanoate (n-C16:0)  (cytoplasm)
   Genes: G_MBC9905485__46__1 [MBC9905485.1]

111. Lysophospholipase L2 (2-acylglycerophosphotidate, n-C16:1)
   H2O + 2-hexadec-9-enoyl-sn-glycerol 3-phosphate => 2 H+ + Hexadecenoate (n-C16:1) + Glycerol 3-phosphate  (cytoplasm)
   Genes: G_MBC9905485__46__1 [MBC9905485.1]

112. 2-acyl-glycerophospho-ethanolamine acyltransferase (n-C16:1)
   Hexadecenoate (n-C16:1) + ATP + 2-Acyl-sn-glycero-3-phosphoethanolamine (n-C16:1) => Diphosphate + Phosphatidylethanolamine (dihexadec-9enoyl, n-C16:1) + AMP  (cytoplasm)
   Genes: G_MBC9908729__46__1 [MBC9908729.1]

113. 2-acyl-glycerophospho-glycerol acyltransferase (n-C16:1)
   Hexadecenoate (n-C16:1) + ATP + 2-Acyl-sn-glycero-3-phosphoglycerol (n-C16:1) => Phosphatidylglycerol (dihexadec-9-enoyl, n-C16:1) + Diphosphate + AMP  (cytoplasm)
   Genes: G_MBC9906166__46__1 [MBC9906166.1] or G_MBC9907898__46__1 [MBC9907898.1] or G_MBC9904523__46__1 [MBC9904523.1] or G_MBC9907307__46__1 [MBC9907307.1] or G_MBC9906284__46__1 [MBC9906284.1] or G_MBC9908729__46__1 [MBC9908729.1]

114. Lysophospholipase L2 (2-acylglycerophosphotidate, n-C18:0), EC 3.1.1.5
   2-octadecanoyl-sn-glycerol 3-phosphate + H2O => 2 H+ + Glycerol 3-phosphate + Octadecanoate (n-C18:0)  (cytoplasm)
   Genes: G_MBC9905485__46__1 [MBC9905485.1]

115. Acyl-(acyl carrier protein):phosphate acyltransferase (C14:0)
   H+ + Phosphate + Myristoyl-ACP (n-C14:0ACP) => Tetradecanoyl-phosphate (n-C14:0) + Acyl carrier protein  (cytoplasm)
   Genes: G_MBC9903857__46__1 [MBC9903857.1] and G_MBC9903861__46__1 [MBC9903861.1]

116. Acylphosphatase (C14:0)
   Tetradecanoyl-phosphate (n-C14:0) + H2O => 2 H+ + Phosphate + Tetradecanoate (n-C14:0)  (cytoplasm)
   Genes: G_MBC9906030__46__1 [MBC9906030.1]

117. Acyl-(acyl carrier protein):phosphate acyltransferase (C14:1)
   H+ + Cis-tetradec-7-enoyl-[acyl-carrier protein] (n-C14:1) + Phosphate => Tetradecanoyl-phosphate (n-C14:1) + Acyl carrier protein  (cytoplasm)
   Genes: G_MBC9903857__46__1 [MBC9903857.1] and G_MBC9903861__46__1 [MBC9903861.1]

118. Acylphosphatase (C14:1)
   Tetradecanoyl-phosphate (n-C14:1) + H2O => 2 H+ + Phosphate + Tetradecenoate (n-C14:1)  (cytoplasm)
   Genes: G_MBC9906030__46__1 [MBC9906030.1]

119. Acyl-(acyl carrier protein):phosphate acyltransferase (C16:1)
   H+ + Cis-hexadec-9-enoyl-[acyl-carrier protein] (n-C16:1) + Phosphate => Hexadecanoyl-phosphate (n-C16:1) + Acyl carrier protein  (cytoplasm)
   Genes: G_MBC9903861__46__1 [MBC9903861.1]

120. Acylphosphatase (C16:1)
   Hexadecanoyl-phosphate (n-C16:1) + H2O => 2 H+ + Hexadecenoate (n-C16:1) + Phosphate  (cytoplasm)
   Genes: G_MBC9906030__46__1 [MBC9906030.1]

121. Acyl-(acyl carrier protein):phosphate acyltransferase (C18:0)
   H+ + Phosphate + Octadecanoyl-ACP (n-C18:0ACP) => Octadecanoyl-phosphate (n-C18:0) + Acyl carrier protein  (cytoplasm)
   Genes: G_MBC9903861__46__1 [MBC9903861.1]

122. Acylphosphatase (C18:0)
   H2O + Octadecanoyl-phosphate (n-C18:0) => 2 H+ + Octadecanoate (n-C18:0) + Phosphate  (cytoplasm)
   Genes: G_MBC9906030__46__1 [MBC9906030.1]

123. Acyl-(acyl carrier protein):phosphate acyltransferase (C12:0)
   H+ + Phosphate + Dodecanoyl-ACP (n-C12:0ACP) => Dodecanoly-phosphate (n-C12:0) + Acyl carrier protein  (cytoplasm)
   Genes: G_MBC9903861__46__1 [MBC9903861.1] and G_MBC9903857__46__1 [MBC9903857.1]

124. Acylphosphatase (C12:0)
   Dodecanoly-phosphate (n-C12:0) + H2O => 2 H+ + Phosphate + Dodecanoate (n-C12:0)  (cytoplasm)
   Genes: G_MBC9906030__46__1 [MBC9906030.1]

125. Acyl-(acyl carrier protein):phosphate acyltransferase (C16:0)
   H+ + Phosphate + Palmitoyl-ACP (n-C16:0ACP) => Hexadecanoyl-phosphate (n-C16:0) + Acyl carrier protein  (cytoplasm)
   Genes: G_MBC9903857__46__1 [MBC9903857.1] and G_MBC9903861__46__1 [MBC9903861.1]

126. Acylphosphatase (C16:0)
   Hexadecanoyl-phosphate (n-C16:0) + H2O => 2 H+ + Phosphate + Hexadecanoate (n-C16:0)  (cytoplasm)
   Genes: G_MBC9906030__46__1 [MBC9906030.1]

127. Acyl-(acyl carrier protein):phosphate acyltransferase (C18:1)
   H+ + Phosphate + Cis-octadec-11-enoyl-[acyl-carrier protein] (n-C18:1) => Octadecanoyl-phosphate (n-C18:1) + Acyl carrier protein  (cytoplasm)
   Genes: G_MBC9903857__46__1 [MBC9903857.1] and G_MBC9903861__46__1 [MBC9903861.1]

128. Acylphosphatase (C18:1)
   H2O + Octadecanoyl-phosphate (n-C18:1) => 2 H+ + Octadecenoate (n-C18:1) + Phosphate  (cytoplasm)
   Genes: G_MBC9906030__46__1 [MBC9906030.1]

129. 2-acyl-glycerophospho-glycerol acyltransferase (n-C18:1)
   Octadecenoate (n-C18:1) + ATP + 2-Acyl-sn-glycero-3-phosphoglycerol (n-C18:1) => Diphosphate + Phosphatidylglycerol (dioctadec-11-enoyl, n-C18:1) + AMP  (cytoplasm)
   Genes: G_MBC9908729__46__1 [MBC9908729.1]

130. 2-acyl-glycerophospho-ethanolamine acyltransferase (n-C18:1)
   Octadecenoate (n-C18:1) + ATP + 2-Acyl-sn-glycero-3-phosphoethanolamine (n-C18:1) => Phosphatidylethanolamine (dioctadec-11-enoyl, n-C18:1) + Diphosphate + AMP  (cytoplasm)
   Genes: G_MBC9906166__46__1 [MBC9906166.1] or G_MBC9907898__46__1 [MBC9907898.1] or G_MBC9904523__46__1 [MBC9904523.1] or G_MBC9907307__46__1 [MBC9907307.1] or G_MBC9906284__46__1 [MBC9906284.1] or G_MBC9908729__46__1 [MBC9908729.1]

131. Lysophospholipase L1 (2-acylglycerophosphotidate, n-C18:1) (periplasm)
   H2O + 1-octadec-11-enoyl-sn-glycerol 3-phosphate => Octadecenoate (n-C18:1) + H+ + Glycerol 3-phosphate  (periplasm)
   Genes: G_MBC9904245__46__1 [MBC9904245.1]

132. Lysophospholipase L1 (2-acylglycerophosphoglycerol, n-C14:0) (periplasm)
   H2O + 1-Acyl-sn-glycero-3-phosphoglycerol (n-C14:0) => H+ + Tetradecanoate (n-C14:0) + Glycerophosphoglycerol  (periplasm)
   Genes: G_MBC9904245__46__1 [MBC9904245.1]

133. Lysophospholipase L1 (2-acylglycerophosphoethanolamine, n-C16:1) (periplasm)
   H2O + 1-Acyl-sn-glycero-3-phosphoethanolamine (n-C16:1) => H+ + Sn-Glycero-3-phosphoethanolamine + Hexadecenoate (n-C16:1)  (periplasm)
   Genes: G_MBC9904245__46__1 [MBC9904245.1]

134. Glycerophosphodiester phosphodiesterase (Glycerophosphoethanolamine), EC 3.1.4.46, 3.1.4.2
   H2O + Sn-Glycero-3-phosphoethanolamine => H+ + Glycerol 3-phosphate + Ethanolamine  (periplasm)
   Genes: G_MBC9904248__46__1 [MBC9904248.1]

135. Lysophospholipase L1 (2-acylglycerophosphoethanolamine, n-C14:0) (periplasm)
   H2O + 1-Acyl-sn-glycero-3-phosphoethanolamine (n-C14:0) => H+ + Sn-Glycero-3-phosphoethanolamine + Tetradecanoate (n-C14:0)  (periplasm)
   Genes: G_MBC9904245__46__1 [MBC9904245.1]

136. Lysophospholipase L1 (2-acylglycerophosphoglycerol, n-C12:0) (periplasm)
   H2O + 1-Acyl-sn-glycero-3-phosphoglycerol (n-C12:0) => H+ + Glycerophosphoglycerol + Dodecanoate (n-C12:0)  (periplasm)
   Genes: G_MBC9904245__46__1 [MBC9904245.1]

137. Lysophospholipase L1 (2-acylglycerophosphoglycerol, n-C16:1) (periplasm)
   H2O + 1-Acyl-sn-glycero-3-phosphoglycerol (n-C16:1) => H+ + Glycerophosphoglycerol + Hexadecenoate (n-C16:1)  (periplasm)
   Genes: G_MBC9904245__46__1 [MBC9904245.1]

138. Lysophospholipase L1 (2-acylglycerophosphoglycerol, n-C16:0) (periplasm)
   H2O + 1-Acyl-sn-glycero-3-phosphoglycerol (n-C16:0) => Hexadecanoate (n-C16:0) + H+ + Glycerophosphoglycerol  (periplasm)
   Genes: G_MBC9904245__46__1 [MBC9904245.1]

139. Lysophospholipase L1 (2-acylglycerophosphoethanolamine, n-C18:1) (periplasm)
   H2O + 1-Acyl-sn-glycero-3-phosphoethanolamine (n-C18:1) => Octadecenoate (n-C18:1) + H+ + Sn-Glycero-3-phosphoethanolamine  (periplasm)
   Genes: G_MBC9904245__46__1 [MBC9904245.1]

140. Lysophospholipase L1 (2-acylglycerophosphoethanolamine, n-C18:0) (periplasm)
   H2O + 1-Acyl-sn-glycero-3-phosphoethanolamine (n-C18:0) => H+ + Sn-Glycero-3-phosphoethanolamine + Octadecanoate (n-C18:0)  (periplasm)
   Genes: G_MBC9904245__46__1 [MBC9904245.1]

141. Lysophospholipase L1 (2-acylglycerophosphoethanolamine, n-C16:0) (periplasm)
   H2O + 1-Acyl-sn-glycero-3-phosphoethanolamine (n-C16:0) => Hexadecanoate (n-C16:0) + H+ + Sn-Glycero-3-phosphoethanolamine  (periplasm)
   Genes: G_MBC9904245__46__1 [MBC9904245.1]

142. Lysophospholipase L1 (2-acylglycerophosphoethanolamine, n-C14:1) (periplasm)
   H2O + 1-Acyl-sn-glycero-3-phosphoethanolamine (n-C14:1) => H+ + Sn-Glycero-3-phosphoethanolamine + Tetradecenoate (n-C14:1)  (periplasm)
   Genes: G_MBC9904245__46__1 [MBC9904245.1]

143. Lysophospholipase L1 (2-acylglycerophosphoglycerol, n-C18:1) (periplasm)
   H2O + 1-Acyl-sn-glycero-3-phosphoglycerol (n-C18:1) => Octadecenoate (n-C18:1) + H+ + Glycerophosphoglycerol  (periplasm)
   Genes: G_MBC9904245__46__1 [MBC9904245.1]

144. Lysophospholipase L1 (2-acylglycerophosphoglycerol, n-C18:0) (periplasm)
   H2O + 1-Acyl-sn-glycero-3-phosphoglycerol (n-C18:0) => H+ + Octadecanoate (n-C18:0) + Glycerophosphoglycerol  (periplasm)
   Genes: G_MBC9904245__46__1 [MBC9904245.1]

145. Aldose reductase (acetol)
   H+ + NADH + Acetol cytosol => NAD+ + (R)-Propane-1,2-diol  (cytoplasm)
   Genes: G_MBC9906915__46__1 [MBC9906915.1]

146. Diacylglycerol kinase (n-C12:0)
   ATP + 1,2-Diacyl-sn-glycerol (didodecanoyl, n-C12:0) => H+ + ADP + 1,2-didodecanoyl-sn-glycerol 3-phosphate  (cytoplasm)
   Genes: G_MBC9903960__46__1 [MBC9903960.1]

147. Phospholipase A1 (phosphatidate, n-C18:0) (periplasm), EC 3.1.1.32
   H2O + 1,2-dioctadecanoyl-sn-glycerol 3-phosphate => Octadecanoate (n-C18:0) + 2-octadecanoyl-sn-glycerol 3-phosphate  (periplasm)
   Genes: G_MBC9908296__46__1 [MBC9908296.1]

148. Phospholipase A1 (phosphatidate, n-C16:0) (periplasm), EC 3.1.1.32
   H2O + 1,2-dihexadecanoyl-sn-glycerol 3-phosphate => Hexadecanoate (n-C16:0) + 2-hexadecanoyl-sn-glycerol 3-phosphate  (periplasm)
   Genes: G_MBC9908296__46__1 [MBC9908296.1]

149. Phospholipase A1 (phosphatidate, n-C14:1) (periplasm), EC 3.1.1.32
   H2O + 1,2-ditetradec-7-enoyl-sn-glycerol 3-phosphate => 2-tetradec-7-enoyl-sn-glycerol 3-phosphate + Tetradecenoate (n-C14:1)  (periplasm)
   Genes: G_MBC9908296__46__1 [MBC9908296.1]

150. Phospholipase A1 (phosphatidate, n-C14:0) (periplasm), EC 3.1.1.32
   H2O + 1,2-ditetradecanoyl-sn-glycerol 3-phosphate => 2-tetradecanoyl-sn-glycerol 3-phosphate + Tetradecanoate (n-C14:0)  (periplasm)
   Genes: G_MBC9908296__46__1 [MBC9908296.1]

151. Phospholipase A1 (phosphatidate, n-C12:0) (periplasm), EC 3.1.1.32
   H2O + 1,2-didodecanoyl-sn-glycerol 3-phosphate => Dodecanoate (n-C12:0) + 2-dodecanoyl-sn-glycerol 3-phosphate  (periplasm)
   Genes: G_MBC9908296__46__1 [MBC9908296.1]

152. Phospholipase A2 (phosphatidylethanolamine, n-C12:0) (periplasm)
   H2O + Phosphatidylethanolamine (didodecanoyl, n-C12:0) => H+ + 1-Acyl-sn-glycero-3-phosphoethanolamine (n-C12:0) + Dodecanoate (n-C12:0)  (periplasm)
   Genes: G_MBC9908296__46__1 [MBC9908296.1]

153. Lysophospholipase L1 (2-acylglycerophosphoethanolamine, n-C12:0) (periplasm)
   H2O + 1-Acyl-sn-glycero-3-phosphoethanolamine (n-C12:0) => H+ + Sn-Glycero-3-phosphoethanolamine + Dodecanoate (n-C12:0)  (periplasm)
   Genes: G_MBC9904245__46__1 [MBC9904245.1]

154. Phospholipase A1 (phosphatidylethanolamine, n-C18:0) (periplasm), EC 3.1.1.32
   H2O + Phosphatidylethanolamine (dioctadecanoyl, n-C18:0) => H+ + Octadecanoate (n-C18:0) + 2-Acyl-sn-glycero-3-phosphoethanolamine (n-C18:0)  (periplasm)
   Genes: G_MBC9908296__46__1 [MBC9908296.1]

155. Phospholipase A1 (phosphatidylethanolamine, n-C16:0) (periplasm), EC 3.1.1.32
   H2O + Phosphatidylethanolamine (dihexadecanoyl, n-C16:0) => Hexadecanoate (n-C16:0) + H+ + 2-Acyl-sn-glycero-3-phosphoethanolamine (n-C16:0)  (periplasm)
   Genes: G_MBC9908296__46__1 [MBC9908296.1]

156. Phospholipase A1 (phosphatidylethanolamine, n-C14:0) (periplasm)
   Phosphatidylethanolamine (ditetradecanoyl, n-C14:0) + H2O => 2-Acyl-sn-glycero-3-phosphoethanolamine (n-C14:0) + H+ + Tetradecanoate (n-C14:0)  (periplasm)
   Genes: G_MBC9908296__46__1 [MBC9908296.1]

157. Apolipoprotein N-acyltransferase (phosphatidylethanolamine, periplasm)
   Applipoprotein + Phosphatidylethanolamine (dihexadecanoyl, n-C16:0) => Lipoprotein + 2-Acyl-sn-glycero-3-phosphoethanolamine (n-C16:0)  (periplasm)
   Genes: G_MBC9908132__46__1 [MBC9908132.1]

Subsystem: Glycerophospholipid metabolism